One subsystem of Glutamicibacter_sp_S1_bc1_testmultiplegenomes (TheMEMOLab/SalmonMicrobialGenomeAtlas_SMGA), a genome-scale metabolic model of an organism or community that the file does not name: 3 reactions and 5 genes.

- 4-nitrophenyl phosphate(2-) + Water → proton + hydrogenphosphate + 4-Hydroxynitrobenzene, p-Nitrophenol in the cytosol. 4-Nitrophenyl phosphate phosphohydrolase, encoded by (Glutamicibacter_sp._S1_bc1__testmultiplegenomes.RAST.CDS.1409 or Glutamicibacter_sp._S1_bc1__testmultiplegenomes.RAST.CDS.231) or Glutamicibacter_sp._S1_bc1__testmultiplegenomes.RAST.CDS.3248.
- Benzamide + Water → benzoate + Ammonium in the cytosol. Acylamide aminohydrolase, encoded by Glutamicibacter_sp._S1_bc1__testmultiplegenomes.RAST.CDS.1871.
- proton + Nicotinamide adenine dinucleotide - reduced + O2 + Vanillate → Protocatechuate + formaldehyde + Water + Nicotinamide adenine dinucleotide in the cytosol. vanillate:oxygen oxidoreductase (demethylating), encoded by Glutamicibacter_sp._S1_bc1__testmultiplegenomes.RAST.CDS.2401.

Subsystem: Aminobenzoate degradation